Cardiolipin Biosynthesis CL(10:0/16:1(11Z)/18:1(11Z)/24:0) (PW005391)

Organism: Saccharomyces cerevisiae S288C
Source: YMDB

Reactions of these enzymes among the pathway's metabolites
1. PA(10:0/16:1(11Z)) + Hydrogen Ion + Cytidine triphosphate => Pyrophosphate + CDP-DG(10:0/16:1(11Z)); enzyme: Phosphatidate cytidylyltransferase (CDS1), Phosphatidate cytidylyltransferase, mitochondrial (TAM41)
2. CDP-DG(10:0/16:1(11Z)) + Glycerol 3-phosphate => PGP(16:0/16:0) + Hydrogen Ion + Cytidine monophosphate; enzyme: CDP-diacylglycerol--glycerol-3-phosphate 3-phosphatidyltransferase (PGS1)
3. PGP(16:0/16:0) + water => phosphate + PG(16:0/16:0); enzyme: Phosphatidylglycerophosphatase GEP4, mitochondrial (GEP4)
4. PG(16:0/16:0) + CDP-DG(18:1(11Z)/24:0) => Cytidine monophosphate + Hydrogen Ion + CL(10:0/16:1(11Z)/18:1(11Z)/24:0); enzyme: Cardiolipin synthase (CRD1)
5. CL(10:0/16:1(11Z)/18:1(11Z)/24:0) => 1-MLCL(0:0/16:0/16:0/16:0); enzyme: Cld1p (N1P9W4)
6. 2-MLCL(16:0/16:0/16:0/0:0) => CL(10:0/16:1(11Z)/18:1(11Z)/24:0); enzyme: Taz1p (N1NWI7)

Proteins
Probable 1-acyl-sn-glycerol-3-phosphate acyltransferase (SLC1, YDL052C, P33333); Glycerol-3-phosphate O-acyltransferase 1 (GPT1, YBL011W, P32784); Glycerol-3-phosphate O-acyltransferase 2 (GPT2, YKR067W, P36148); Lysophospholipid acyltransferase (ALE1, YOR175C, Q08548); CDP-diacylglycerol--glycerol-3-phosphate 3-phosphatidyltransferase (PGS1, YCL004W, P25578); Phosphatidate cytidylyltransferase (CDS1, YBR029C, P38221); Cardiolipin synthase (CRD1, YDL142C, Q07560); Lipase 5 (TGL5, YOR081C, Q12043); Lipase 4 (TGL4, YKR089C, P36165); Phosphatidylglycerophosphatase GEP4, mitochondrial (GEP4, YHR100C, P38812); Taz1p (N1NWI7); Cld1p (N1P9W4); Mitochondrial distribution and morphology protein 35 (MDM35, YKL053C-A, O60200); Mitochondrial distribution and morphology protein 10 (MDM10, YAL010C, P18409); Maintenance of mitochondrial morphology protein 1 (MMM1, YLL006W, P41800); Mitochondrial distribution and morphology protein 34 (MDM34, YGL219C, P53083); Phosphatidate cytidylyltransferase, mitochondrial (TAM41, YGR046W, P53230); Protein UPS1, mitochondrial (UPS1, YLR193C, Q05776); Lysophosphatidic acid:oleoyl-CoA acyltransferase 1 (LOA1, YPR139C, Q06508); Mitochondrial distribution and morphology protein 12 (MDM12, YOL009C, Q92328)

Metabolites
Coenzyme A; Glycerol 3-phosphate; Pyrophosphate; LPA(16:0/0:0); Cytidine triphosphate; Palmityl-CoA; Dihydroxyacetone phosphate; Cytidine monophosphate; NADPH; NADP; hexadec-2-enoyl-CoA; palmitoyl-CoA; hydron; water; phosphate; PA(16:0/16:1(9Z)); CL(10:0/16:1(11Z)/18:1(11Z)/24:0); 1-MLCL(0:0/16:0/16:0/16:0); 2-MLCL(16:0/16:0/16:0/0:0); CDP-DG(10:0/16:1(11Z)); CDP-DG(18:1(11Z)/24:0); PA(10:0/16:1(11Z)); PGP(16:0/16:0); PG(16:0/16:0); Glycerone phosphate